Path2Models BMID000000140485: D-Alanine metabolism
Organism: Atopobium parvulum (strain ATCC 33793 / DSM 20469 / JCM 10300 / VPI 0546)
2 reactions and 7 genes.
The model assigns no subsystems; reactions are grouped by the KEGG pathway of their KEGG reaction, so a group may be only a fragment of its pathway. Arrows are two-way because the pipeline did not curate directions.

1. D-alanine:D-alanine ligase (ADP-forming) (MNXR614_i), EC 6.3.2.4
   H(+) + D-alanyl-D-alanine + ADP + phosphate <-> 2 D-alanine zwitterion + ATP  (intracellular)
   Genes: APAR_RS01650 [Apar_0319] or APAR_RS06990 [Apar_1360] or MetaCyc_GH57_329_MONOMER or MetaCyc_GH57_1413_MONOMER

2. alanine racemase (MNXR626_i), EC 5.1.1.1
   D-alanine zwitterion <-> L-alanine zwitterion  (intracellular)
   Genes: alr [Apar_1245] or MetaCyc_GH57_844_MONOMER or MetaCyc_GH57_1286_MONOMER

Genes: APAR_RS01650, APAR_RS06990, MetaCyc_GH57_329_MONOMER, MetaCyc_GH57_1413_MONOMER, alr, MetaCyc_GH57_844_MONOMER, MetaCyc_GH57_1286_MONOMER